One subsystem of 1496.6001.PATRIC.KEGGprot.bhi (csbl/cdifficile_diet_interactions), a genome-scale metabolic model of an organism or community that the file does not name: 16 reactions and 32 genes.
The model file names no subsystems; reactions are grouped by the subsystem or pathway that their identifiers have in BiGG, VMH, KEGG or MetaCyc, so a group may be only a fragment of its pathway.
Gene identifiers with a prefix, such as caer:CSV91_07250, appear to be sequence matches in KEGG and can belong to other species.

- Glycerate + ATP <-> 2-Phospho-D-glycerate + ADP + H+ in the cytosol. ATP:(R)-glycerate 2-phosphotransferase (EC 2.7.1.-, 2.7.1.165, 2.7.1.31), encoded by caer:CSV91_07250 or cdc:CD196_2876.
- D-arabino-6-Phospho-hex-3-ulose <-> 6-O-phosphonato-beta-D-fructofuranose in the cytosol. D-Arabino-Hex-3-Ulose-6-Phosphate Isomerase (EC 5.3.1.27), encoded by mfv:Mfer_1158 or ast:Asulf_00165.
- D-Xylulose5-phosphate + D-Erythrose4-phosphate <-> 6-O-phosphonato-beta-D-fructofuranose + Glyceraldehyde3-phosphate in the cytosol. D-Fructose 6-phosphate:D-glyceraldehyde-3-phosphate glycolaldehyde transferase (EC 2.2.1.1), encoded by apv:Apar_0129 or rfa:A3L23_04943 or cdf:CD630_34600 or cdf:CD630_23210 or cdf:CD630_34590 or cdf:CD630_23220.
- D-Xylulose5-phosphate + alpha-D-Ribose 5-phosphate <-> Glyceraldehyde3-phosphate + Sedoheptulose7-phosphate in the cytosol. Transketolase (EC 2.2.1.1), encoded by apv:Apar_0129 or rfa:A3L23_04943 or cdf:CD630_34600 or cdf:CD630_23210 or cdf:CD630_34590 or cdf:CD630_23220.
- Glyceraldehyde3-phosphate + Sedoheptulose7-phosphate <-> D-fructose-6-phosphate + D-Erythrose4-phosphate in the cytosol. Transaldolase (EC 2.2.1.2), encoded by cdf:CD630_23290 or pbq:C3V37_00130 or jeh:EJN90_09355.
- 2-Keto-3-deoxy-6-phosphogluconate <-> Pyruvate + Glyceraldehyde3-phosphate in the cytosol. 2-Dehydro-3-Deoxy-D-Gluconate-6-Phosphate D-Glyceraldehyde-3-Phosphate-Lyase (EC 4.1.2.-, 4.1.2.14), encoded by str:Sterm_0677 or cdf:CD630_36260.
- deoxyribose-5-phosphate <-> Acetaldehyde + Glyceraldehyde3-phosphate in the cytosol. 2-Deoxy-D-Ribose-5-Phosphate Acetaldehyde-Lyase (D-Glyceraldehyde-3-Phosphate-Forming) (EC 4.1.2.4), encoded by cdf:CD630_15020.
- 2-keto-3-deoxygluconate + ATP <-> 2-Dehydro-3-deoxy-D-galactonate 6-phosphate + ADP + H+ in the cytosol. ATP:2-dehydro-3-deoxy-D-gluconate 6-phosphotransferase (EC 2.7.1.45), encoded by cdf:CD630_36400.
- D-Ribose + ATP <-> ADP + H+ + ribose-5-phosphate in the cytosol. Ribokinase (EC 2.7.1.15), encoded by pvl:AOB99_08105 or mbj:KQ51_01759 or cdc:CD196_0315.
- ATP + ribose-5-phosphate <-> AMP + H+ + PRPP in the cytosol. 5-phosphoribose pyrophosphorylase (EC 2.7.6.1), encoded by cdf:CD630_35140.
- ribose-5-phosphate <-> D-Ribulose5-phosphate in the cytosol. 5-phosphoribose isomerase (EC 5.3.1.6), encoded by cdf:CD630_34800 or cdf:CD630_23200 or hor:Hore_17930.
- D-Ribulose5-phosphate <-> D-Xylulose5-phosphate in the cytosol. Erythrose-4-Phosphate Epimerase (EC 5.1.3.1), encoded by cdf:CD630_25750 or ciu:G4D55_19145 or cdf:CD630_23190.
- 6-Phospho-D-gluconate + NADP <-> NADPH + CO2 + D-Ribulose5-phosphate in the cytosol. Phosphogluconate Dehydrogenase (Decarboxylating) (EC 1.1.1.351, 1.1.1.44), encoded by mkr:MKOR_00050.
- Ribose 1-phosphate <-> alpha-D-Ribose 5-phosphate in the cytosol. Phosphoglucomutase (EC 5.4.2.2, 5.4.2.7), encoded by cdc:CD196_1499 or salx:SALLE_v1c03860 or cdc:CD196_1083 or cdf:CD630_27800.
- deoxyribose-1-phosphate <-> deoxyribose-5-phosphate in the cytosol. 2-Deoxy-D-ribose 1-phosphate 1,5-phosphomutase (EC 5.4.2.7), encoded by cdc:CD196_1083.
- deoxyribose-5-phosphate + ADP + H+ <-> Thyminose + ATP in the cytosol. Deoxyribokinase (EC 2.7.1.15), encoded by pvl:AOB99_08105 or mbj:KQ51_01759 or cdc:CD196_0315.

Genes: caer:CSV91_07250, cdc:CD196_2876, apv:Apar_0129, rfa:A3L23_04943, cdf:CD630_34600, cdf:CD630_23210, cdf:CD630_34590, cdf:CD630_23220, mfv:Mfer_1158, ast:Asulf_00165, cdf:CD630_23290, pbq:C3V37_00130, jeh:EJN90_09355, cdf:CD630_36400, cdf:CD630_25750, ciu:G4D55_19145, cdf:CD630_23190, cdf:CD630_35140, pvl:AOB99_08105, mbj:KQ51_01759, cdc:CD196_0315, cdc:CD196_1499, salx:SALLE_v1c03860, cdc:CD196_1083, cdf:CD630_27800, cdf:CD630_34800, cdf:CD630_23200, hor:Hore_17930, str:Sterm_0677, cdf:CD630_36260, mkr:MKOR_00050, cdf:CD630_15020

Subsystem: Pentose phosphate pathway